Coenzyme B Biosynthesis in Methanosarcina acetivorans C2A
Subsystem of Published model iMB745, a genome-scale metabolic model of Methanosarcina acetivorans C2A. It holds 18 reactions and 5 genes.
The model file names no subsystems; reactions are grouped by the subsystem or pathway that their identifiers have in BiGG, VMH, KEGG or MetaCyc, so a group may be only a fragment of its pathway.

- accoa + akg => coa + h + hacon-T in the cytoplasm. AKGCAL (EC 4.1.3), encoded by MA_RS17445.
- h2o + hacon-T <=> Shcit in the cytoplasm. THACH, no gene assigned.
- Shcit <=> h2o + hacon-C in the cytoplasm. SHCD, encoded by hacA and hacB.
- h2o + hacon-C <=> ihcit-T in the cytoplasm. CHACH, encoded by hacA and hacB.
- ihcit-T + nad => co2 + nadh + ohexa in the cytoplasm. TIHCD, encoded by MA_RS19530.
- accoa + h2o + ohexa => Rh2cit + coa + h in the cytoplasm. AKACAL, encoded by MA_RS17445.
- Rh2cit <=> h2acon-C + h2o in the cytoplasm. RH2CD (EC 4.2.1.114), encoded by hacA and hacB.
- h2acon-C + h2o <=> tih2cit in the cytoplasm. CH2ACH (EC 4.2.1.114), encoded by hacA and hacB.
- nad + tih2cit => co2 + nadh + ohepa in the cytoplasm. TIH2CD, encoded by MA_RS19530.
- accoa + h2o + ohepa => Rh3cit + coa + h in the cytoplasm. AKPCAL, encoded by MA_RS17445.
- Rh3cit <=> h2o + h3acon-C in the cytoplasm. RH3CD (EC 4.2.1.114), encoded by hacA and hacB.
- h2o + h3acon-C <=> tih3cit in the cytoplasm. CH3ACH (EC 4.2.1.114), encoded by hacA and hacB.
- nad + tih3cit => 2ood + co2 + nadh in the cytoplasm. TIH3CD, encoded by MA_RS19530.
- 2ood + accoa + h2o => glyc-R + pmcoa in the cytoplasm. AKSCAL, no gene assigned.
- 2ood + h => 7ohp + co2 in the cytoplasm. AKSDC, no gene assigned.
- 7ohp + cys-L + h + nadh => 7mhp + nad + ser-L in the cytoplasm. 7MHS, no gene assigned.
- 7mhp + atp + thr-L => 7mht + adp + h + pi in the cytoplasm. 7MHTS, no gene assigned.
- 7mht + atp => adp + cob + h in the cytoplasm. COBS (EC 2.7.1.-), encoded by MA_RS01795.